One subsystem of Porphyromonas_gingivalis_W83_SEED_model (yw595/SEED), a genome-scale metabolic model of Porphyromonas gingivalis W83: 3 reactions and 3 genes.

reaction | equation | compartment | EC | gene rule | PMID
Deoxyadenosine:orthophosphate ribosyltransferase | Phosphate + H+ + Deoxyadenosine <=> Adenine + deoxyribose-1-phosphate | cytosol | 2.4.2.4 | (peg.1177) or (peg.489) | -
Deoxyguanosine:orthophosphate ribosyltransferase | Phosphate + H+ + Deoxyguanosine <=> Guanine + deoxyribose-1-phosphate | cytosol | 2.4.2.4 | (peg.1177) or (peg.489) | -
2-Deoxy-D-ribose-5-phosphate acetaldehyde-lyase | deoxyribose-5-phosphate <=> Acetaldehyde + Glyceraldehyde3-phosphate | cytosol | 4.1.2.4 | peg.1709 | -

Subsystem: Deoxyribose and Deoxynucleoside Catabolism